Histidine metabolism in Ruminococcus flavefaciens MC2020
Subsystem of EMBL GEMs Ruminococcus flavefaciens MC2020, a genome-scale metabolic model of Ruminococcus flavefaciens MC2020. It holds 10 reactions and 12 genes.
The model file names no subsystems; reactions are grouped by the subsystem or pathway that their identifiers have in BiGG, VMH, KEGG or MetaCyc, so a group may be only a fragment of its pathway.

1. Phosphoribosylpyrophosphate synthetase (PRPPS), EC 2.7.6.1
   ATP + Alpha-D-Ribose 5-phosphate ⇌ AMP + H+ + 5-Phospho-alpha-D-ribose 1-diphosphate  (cytosol)
   Genes: WP_031561422.1

2. ATP phosphoribosyltransferase (ATPPRT), EC 2.4.2.17
   ATP + 5-Phospho-alpha-D-ribose 1-diphosphate → Diphosphate + 1-(5-Phosphoribosyl)-ATP  (cytosol)
   Genes: WP_031561443.1

3. Phosphoribosyl-ATP pyrophosphatase (PRATPP), EC 3.6.1.31
   H2O + 1-(5-Phosphoribosyl)-ATP → H+ + Diphosphate + 1-(5-Phosphoribosyl)-AMP  (cytosol)
   Genes: WP_031561425.1 or WP_031561426.1

4. Phosphoribosyl-AMP cyclohydrolase (PRAMPC), EC 3.5.4.19
   H2O + 1-(5-Phosphoribosyl)-AMP → 1-(5-Phosphoribosyl)-5-[(5-phosphoribosylamino)methylideneamino]imidazole-4-carboxamide  (cytosol)
   Genes: WP_031561426.1

5. 1-(5-phosphoribosyl)-5-[(5-phosphoribosylamino)methylideneamino)imidazole-4-carboxamide isomerase (PRMICI), EC 5.3.1.16
   1-(5-Phosphoribosyl)-5-[(5-phosphoribosylamino)methylideneamino]imidazole-4-carboxamide ⇌ 5-[(5-phospho-1-deoxyribulos-1-ylamino)methylideneamino]-1-(5-phosphoribosyl)imidazole-4-carboxamide  (cytosol)
   Genes: WP_031561431.1

6. Imidazole-glycerol-3-phosphate synthase (IG3PS), EC 4.1.3.-
   L-Glutamine + 5-[(5-phospho-1-deoxyribulos-1-ylamino)methylideneamino]-1-(5-phosphoribosyl)imidazole-4-carboxamide → 5-Amino-1-(5-Phospho-D-ribosyl)imidazole-4-carboxamide + D-erythro-1-(Imidazol-4-yl)glycerol 3-phosphate + L-Glutamate + H+  (cytosol)
   Genes: WP_031561429.1 and WP_031561435.1

7. Imidazoleglycerol-phosphate dehydratase (IGPDH), EC 4.2.1.19
   D-erythro-1-(Imidazol-4-yl)glycerol 3-phosphate → H2O + 3-(Imidazol-4-yl)-2-oxopropyl phosphate  (cytosol)
   Genes: WP_031561436.1

8. Histidinol-phosphate transaminase (HSTPT), EC 2.6.1.9
   L-Glutamate + 3-(Imidazol-4-yl)-2-oxopropyl phosphate → 2-Oxoglutarate + L-Histidinol phosphate  (cytosol)
   Genes: WP_031561437.1

9. Histidinol-phosphatase (HISTP), EC 3.1.3.15
   H2O + L-Histidinol phosphate → L-Histidinol + Phosphate  (cytosol)
   Genes: WP_031561863.1 or WP_031562313.1

10. Histidinol dehydrogenase (HISTD), EC 1.1.1.23
   H2O + L-Histidinol + 2 NAD+ → 3 H+ + L-Histidine + 2 NADH  (cytosol)
   Genes: WP_031561441.1

Genes: WP_031561443.1, WP_031561441.1, WP_031561863.1, WP_031562313.1, WP_031561437.1, WP_031561429.1, WP_031561435.1, WP_031561436.1, WP_031561426.1, WP_031561425.1, WP_031561431.1, WP_031561422.1